One subsystem of Lactobacillus oryzae JCM 18671 (Tjmoutinho/Lactobacillus), a genome-scale metabolic model of Secundilactobacillus oryzae JCM 18671: 16 reactions and 12 genes.
The model file names no subsystems; reactions are grouped by the subsystem or pathway that their identifiers have in BiGG, VMH, KEGG or MetaCyc, so a group may be only a fragment of its pathway.

- ATP + L-Glutamate <=> ADP + L-Glutamyl 5-phosphate in the cytosol. ATP:L-glutamate 5-phosphotransferase (EC 2.7.2.11), encoded by 1291743_._3_._peg_._576.
- NADPH + H+ + L-Glutamyl 5-phosphate => NADP + Phosphate + L-Glutamate5-semialdehyde in the cytosol. L-glutamate-5-semialdehyde:NADP+ 5-oxidoreductase (phosphorylating) (EC 1.2.1.41), encoded by 1291743_._3_._peg_._575.
- L-Glutamate5-semialdehyde => H2O + H+ + 1-Pyrroline-5-carboxylate in the cytosol. L-glutamate 5-semialdehyde dehydratase (spontaneous), no gene assigned.
- NADP + L-Proline <=> NADPH + 2 H+ + 1-Pyrroline-5-carboxylate in the cytosol. L-Proline:NADP+ 5-oxidoreductase (EC 1.5.1.2), encoded by 1291743_._3_._peg_._1280.
- NAD + L-Proline <=> NADH + 2 H+ + 1-Pyrroline-5-carboxylate in the cytosol. L-Proline:NAD+ 5-oxidoreductase (EC 1.5.1.2), encoded by 1291743_._3_._peg_._1280.
- L-Glutamate + L-Glutamate5-semialdehyde => 2-Oxoglutarate + Ornithine in the cytosol. L-Ornithine:2-oxo-acid aminotransferase (EC 2.6.1.13), no gene assigned.
- Ornithine + H+ => CO2 + Putrescine in the cytosol. L-ornithine carboxy-lyase (putrescine-forming) (EC 4.1.1.17), encoded by 1291743_._3_._peg_._1747.
- Ornithine + Carbamoylphosphate => Phosphate + H+ + Citrulline in the cytosol. Carbamoyl-phosphate:L-ornithine carbamoyltransferase (EC 2.1.3.3), encoded by 1291743_._3_._peg_._311 or 1291743_._3_._peg_._656.
- H2O + NADP + gamma-glutamyl-gamma-butyraldehyde => NADPH + 2 H+ + gamma-Glutamyl-GABA in the cytosol. gamma-glutamyl-gamma aminobutyric acid dehydrogenase (EC 1.2.1.-), encoded by 1291743_._3_._peg_._1093.
- H2O + L-Arginine => NH3 + Citrulline in the cytosol. L-Arginine iminohydrolase (EC 3.5.3.6), encoded by 1291743_._3_._peg_._310 or 1291743_._3_._peg_._310.
- H2O + 4-Guanidinobutanoate <=> Urea + GABA in the cytosol. 4-Guanidinobutanoate amidinohydrolase (EC 3.5.3.7), encoded by 1291743_._3_._peg_._1793.
- H2O + L-Arginine => Ornithine + Urea in the cytosol. L-Arginine amidinohydrolase (EC 3.5.3.1), encoded by 1291743_._3_._peg_._1357.
- H2O + NAD + 4-Aminobutanal => NADH + 2 H+ + GABA in the cytosol. 4-aminobutanal:NAD+ 1-oxidoreductase (EC 1.2.1.-, 1.2.1.19, 1.2.1.3), encoded by 1291743_._3_._peg_._1093.
- H2O + NAD + gamma-glutamyl-gamma-butyraldehyde => NADH + 2 H+ + gamma-Glutamyl-GABA in the cytosol. rxn05126 (EC 1.2.1.-), encoded by 1291743_._3_._peg_._1093.
- 2 H2O + 2 H+ + N2-Succinyl-L-arginine => CO2 + 2 NH3 + N2-Succinyl-L-ornithine in the cytosol. N2-succinyl-L-arginine iminohydrolase (decarboxylating) (EC 2.6.1.69, 3.5.3.23), encoded by 1291743_._3_._peg_._310.
- H2O + Agmatine => NH3 + N-Carbamoylputrescine in the cytosol. Agmatine iminohydrolase (EC 3.5.3.12), encoded by 1291743_._3_._peg_._420 or 1291743_._3_._peg_._421.

Genes: 1291743_._3_._peg_._576, 1291743_._3_._peg_._1747, 1291743_._3_._peg_._1093, 1291743_._3_._peg_._310, 1291743_._3_._peg_._1793, 1291743_._3_._peg_._1357, 1291743_._3_._peg_._1280, 1291743_._3_._peg_._575, 1291743_._3_._peg_._420, 1291743_._3_._peg_._421, 1291743_._3_._peg_._311, 1291743_._3_._peg_._656

Subsystem: Arginine and proline metabolism